Nucleotide salvage pathway in Sarcina nov ERR1022371
Subsystem of AGORA2 Sarcina nov ERR1022371, a genome-scale metabolic model of Sarcina nov ERR1022371, version 2.01. It holds 4 reactions and 5 genes.

reaction | equation | compartment | EC | gene rule | PMID
Adenine Phosphoribosyltransferase | Adenine + 5-Phospho-alpha-D-ribose 1-diphosphate => AMP + Diphosphate | cytosol | 2.4.2.7, 2.4.2.8 | ERR1022371.contigs.RAST.CDS.2635 | -
Guanine Phosphoribosyltransferase | Guanine + 5-Phospho-alpha-D-ribose 1-diphosphate => GMP + Diphosphate | cytosol | 2.4.2.22, 2.4.2.7, 2.4.2.8 | ERR1022371.contigs.RAST.CDS.2869 or ERR1022371.contigs.RAST.CDS.505 | -
Hypoxanthine Phosphoribosyltransferase (Hypoxanthine) | Hypoxanthine + 5-Phospho-alpha-D-ribose 1-diphosphate => IMP + Diphosphate | cytosol | 2.4.2.8 | ERR1022371.contigs.RAST.CDS.2869 or ERR1022371.contigs.RAST.CDS.505 | -
uracil phosphoribosyltransferase | 5-Phospho-alpha-D-ribose 1-diphosphate + uracil => Diphosphate + UMP | cytosol | 2.4.2.9 | ERR1022371.contigs.RAST.CDS.920 and (ERR1022371.contigs.RAST.CDS.385 or ERR1022371.contigs.RAST.CDS.920) | -

Genes: ERR1022371.contigs.RAST.CDS.2635, ERR1022371.contigs.RAST.CDS.2869, ERR1022371.contigs.RAST.CDS.505, ERR1022371.contigs.RAST.CDS.920, ERR1022371.contigs.RAST.CDS.385